Latilactobacillus_curvatus_ELA204100_testmultiplegenomes (TheMEMOLab/SalmonMicrobialGenomeAtlas_SMGA): CoA synthesis
Organism: Latilactobacillus curvatus
9 reactions and 6 genes.

1. acyl-carrier protein synthase, EC 2.7.8.7
   apoprotein + CoA => acyl carrier protein + H+ + adenosine 3,5-bismonophosphate(4-)  (cytosol)
   Genes: Latilactobacillus_curvatus_ELA204100__testmultiplegenomes.RAST.CDS.1934

2. 2 dehydropantoate 2 reductase
   2-Dehydropantoate + H+ + NADPH <=> NADP+ + (R)-Pantoate  (cytosol)
   Genes: Latilactobacillus_curvatus_ELA204100__testmultiplegenomes.RAST.CDS.1524

3. Pantothenate Kinase, EC 2.7.1.33
   ATP + (R)-Pantothenate => D-4-Phosphopantothenate + ADP + H+  (cytosol)
   Genes: Latilactobacillus_curvatus_ELA204100__testmultiplegenomes.RAST.CDS.1398

4. Phosphopantothenate-Cysteine Ligase, EC 6.3.2, 6.3.2.5
   D-4-Phosphopantothenate + ATP + L-cysteine => N-((R)-4-Phosphopantothenoyl)-L-cysteine + AMP + H+ + Diphosphate  (cytosol)
   Genes: Latilactobacillus_curvatus_ELA204100__testmultiplegenomes.RAST.CDS.892

5. Phosphopantothenoylcysteine Decarboxylase, EC 4.1.1.36
   N-((R)-4-Phosphopantothenoyl)-L-cysteine + H+ => CO2 + Pantetheine 4-phosphate  (cytosol)
   Genes: Latilactobacillus_curvatus_ELA204100__testmultiplegenomes.RAST.CDS.892

6. Phosphopantetheine Adenylyltransferase (Ec 2.7.7.3)
   ATP + H+ + Pantetheine 4-phosphate => Dephospho-CoA + Diphosphate  (cytosol)
   Genes: Latilactobacillus_curvatus_ELA204100__testmultiplegenomes.RAST.CDS.747

7. Dephospho Coenzyme A Kinase, EC 2.7.1.24
   ATP + Dephospho-CoA => ADP + CoA + H+  (cytosol)
   Genes: Latilactobacillus_curvatus_ELA204100__testmultiplegenomes.RAST.CDS.191

8. ATP:Pantothenate 4-Phosphotransferase
   ATP + pantetheine <=> ADP + H+ + Pantetheine 4-phosphate  (cytosol)
   Genes: Latilactobacillus_curvatus_ELA204100__testmultiplegenomes.RAST.CDS.1398

9. (R)-4-Phosphopantothenate:L-Cysteine Ligase Ec:6.3.2.5
   D-4-Phosphopantothenate + CTP + L-cysteine => N-((R)-4-Phosphopantothenoyl)-L-cysteine + CMP + H+ + Diphosphate  (cytosol)
   Genes: Latilactobacillus_curvatus_ELA204100__testmultiplegenomes.RAST.CDS.892